One subsystem of Escherichia coli 042 (maitevs/proyecto_redes), a genome-scale metabolic model of Escherichia coli 042: 6 reactions and 5 genes.
The model file names no subsystems; reactions are grouped by the subsystem or pathway that their identifiers have in BiGG, VMH, KEGG or MetaCyc, so a group may be only a fragment of its pathway.

1. Pyridoxamine 5'-Phosphate Oxidase
   H2O + O2 + Pyridoxamine 5-phosphate → Hydrogen peroxide + Ammonium + Pyridoxal 5-phosphate  (cytosol)
   Genes: EC042_RS09590

2. NAD-dependent threonine 4-phosphate dehydrogenase
   NAD+ + O-Phospho-4-hydroxy-L-threonine ⇌ 2-Amino-3-oxo-4-phosphonooxybutyrate + H+ + NADH  (cytosol)
   Genes: 216592_3_62_6_peg

3. 4-hydroxythreonine-4-phosphate dehydrogenase
   2-Amino-3-oxo-4-phosphonooxybutyrate + H+ → 3-Amino-2-oxopropyl phosphate + CO2  (cytosol)
   Genes: EC042_RS00320

4. Pyridoxine 5-phosphate synthase
   3-Amino-2-oxopropyl phosphate + 1-deoxy-D-xylulose 5-phosphate → H+ + 2 H2O + Pyridoxine 5-phosphate + phosphate  (cytosol)
   Genes: 216592_3_2897_peg

5. Pyridoxine 5'-Phosphate Oxidase
   O2 + Pyridoxine 5-phosphate → Hydrogen peroxide + Pyridoxal 5-phosphate  (cytosol)
   Genes: 216592_3_1877_peg

6. 4-(phosphonooxy)threonine:NAD oxidoreductase
   NAD+ + O-Phospho-4-hydroxy-L-threonine ⇌ 3-Amino-2-oxopropyl phosphate + CO2 + NADH  (cytosol)
   Genes: EC042_RS00320

Genes: 216592_3_1877_peg, EC042_RS09590, 216592_3_2897_peg, 216592_3_62_6_peg, EC042_RS00320

Subsystem: Vitamin B6 metabolism